One subsystem of Gut microbiome atlas model msp_0176, a genome-scale metabolic model of Prevotella sp. P4-65 & P4-76 & P5-60 & P5-119 & P5-125 & CAG:592 (metagenomic species pangenome msp_0176): 18 reactions.
The model file names no subsystems; reactions are grouped by the subsystem or pathway that their identifiers have in BiGG, VMH, KEGG or MetaCyc, so a group may be only a fragment of its pathway.

1. ATP:D-ribose 5-phosphotransferase, EC 2.7.1.15
   ATP + D-Ribose => ADP + ribose-5-phosphate  (cytosol)

2. ATP:D-ribose-5-phosphate pyrophosphotransferase, EC 2.7.6.1
   ATP + ribose-5-phosphate => AMP + PRPP  (cytosol)

3. D-Ribose-5-phosphate ketol-isomerase, EC 5.3.1.6
   ribose-5-phosphate <=> D-Ribulose5-phosphate  (cytosol)

4. 6-Phospho-D-gluconate:NADP+ 2-oxidoreductase (decarboxylating), EC 1.1.1.44
   NADP + 6-Phospho-D-gluconate <=> NADPH + CO2 + D-Ribulose5-phosphate  (cytosol)

5. D-Ribulose-5-phosphate 3-epimerase, EC 5.1.3.1
   D-Ribulose5-phosphate <=> D-Xylulose5-phosphate  (cytosol)

6. D-Ribose 1,5-phosphomutase, EC 5.4.2.2, 5.4.2.7
   Ribose 1-phosphate <=> ribose-5-phosphate  (cytosol)

7. beta-D-Glucose:NAD+ 1-oxoreductase, EC 1.1.1.47
   NAD + beta-D-Glucose <=> NADH + H+ + Gluconolactone  (cytosol)

8. beta-D-Glucose:NADP+ 1-oxoreductase, EC 1.1.1.47
   NADP + beta-D-Glucose <=> NADPH + H+ + Gluconolactone  (cytosol)

9. ATP:2-dehydro-3-deoxy-D-gluconate 6-phosphotransferase, EC 2.7.1.45
   ATP + 2-keto-3-deoxygluconate => ADP + 2-Keto-3-deoxy-6-phosphogluconate  (cytosol)

10. 2-dehydro-3-deoxy-D-gluconate-6-phosphate, EC 4.1.2.14
   2-Keto-3-deoxy-6-phosphogluconate <=> Pyruvate + Glyceraldehyde3-phosphate  (cytosol)

11. 2-Deoxy-D-ribose-5-phosphate acetaldehyde-lyase, EC 4.1.2.4
   deoxyribose-5-phosphate <=> Acetaldehyde + Glyceraldehyde3-phosphate  (cytosol)

12. Sedoheptulose-7-phosphate:D-glyceraldehyde-3-phosphate, EC 2.2.1.1
   Glyceraldehyde3-phosphate + Sedoheptulose7-phosphate => ribose-5-phosphate + D-Xylulose5-phosphate  (cytosol)

13. D-gluconate:NADP+ oxidoreductase, EC 1.1.1.215
   NADPH + H+ + 2-Dehydro-D-gluconate => NADP + GLCN  (cytosol)

14. ATP:D-Gluconate 6-phosphotransferase, EC 2.7.1.12
   ATP + GLCN => ADP + 6-Phospho-D-gluconate  (cytosol)

15. 6-Phospho-D-glucono-1,5-lactone lactonohydrolase, EC 3.1.1.31
   H2O + 6-phospho-D-glucono-1-5-lactone => H+ + 6-Phospho-D-gluconate  (cytosol)

16. 2-Deoxy-D-ribose 1-phosphate 1,5-phosphomutase, EC 5.4.2.7
   deoxyribose-1-phosphate <=> deoxyribose-5-phosphate  (cytosol)

17. Deoxyribokinase, EC 2.7.1.15
   ADP + deoxyribose-5-phosphate <=> ATP + Thyminose  (cytosol)

18. glycerate kinase, EC 2.7.1.31
   ATP + Glycerate => ADP + 2-Phospho-D-glycerate  (cytosol)

Subsystem: Pentose phosphate pathway